One subsystem of SRR9220579.asm1 (Gibbons-Lab/2021_microbiome_course_data), a genome-scale metabolic model of an organism or community that the file does not name: 411 reactions and 337 genes (part 2 of 3).
The model file names no subsystems; reactions are grouped by the subsystem or pathway that their identifiers have in BiGG, VMH, KEGG or MetaCyc, so a group may be only a fragment of its pathway.

reaction | equation | compartment | EC | gene rule | PMID
D-galactose transport in via proton symport (periplasm) | D-Galactose [periplasm] + H+ [periplasm] => D-Galactose [cytosol] + H+ [cytosol] | several | - | k141_741_17 | -
D-Glucosamine 6-phosphate transport via phosphate antiport (periplasm) | D-Glucosamine 6-phosphate [periplasm] + 2 Phosphate [cytosol] => D-Glucosamine 6-phosphate [cytosol] + 2 Phosphate [periplasm] | several | - | k141_738_3 | -
D-gluconate transport via proton symport, reversible (periplasm) | D-Gluconate [periplasm] + H+ [periplasm] => D-Gluconate [cytosol] + H+ [cytosol] | several | - | k141_124_11 or k141_138_2 or k141_304_28 | -
D-glucarate transport via proton symport, reversible (periplasm) | D-Glucarate [periplasm] + H+ [periplasm] => D-Glucarate [cytosol] + H+ [cytosol] | several | - | k141_1305_16 or k141_1515_13 or k141_1584_88 or k141_159_8 | -
D-glucuronate transport via proton symport, reversible (periplasm) | D-Glucuronate [periplasm] + H+ [periplasm] => D-Glucuronate [cytosol] + H+ [cytosol] | several | - | k141_100_11 or k141_1286_10 or (k141_1153_7 and k141_1153_9) | -
D-glucose transport via ABC system (periplasm) | ATP [cytosol] + D-Glucose [periplasm] + H2O [cytosol] => ADP [cytosol] + D-Glucose [cytosol] + H+ [cytosol] + Phosphate [cytosol] | several | 3.6.3.17 | (k141_1218_1 and k141_131_1 and k141_304_16) or (k141_1510_15 and k141_1510_16 and k141_1510_17) | -
D-glucose transport in via proton symport (periplasm) | D-Glucose [periplasm] + H+ [periplasm] => D-Glucose [cytosol] + H+ [cytosol] | several | - | k141_741_17 or k141_97_31 | -
L-glutamine transport via ABC system (periplasm) | ATP [cytosol] + L-Glutamine [periplasm] + H2O [cytosol] => ADP [cytosol] + L-Glutamine [cytosol] + H+ [cytosol] + Phosphate [cytosol] | several | 3.6.3.21 | (k141_1503_1 and k141_300_14) or (k141_607_31 and k141_607_32 and k141_607_33) | -
L-glutamate transport via ABC system (periplasm) | ATP [cytosol] + L-Glutamate [periplasm] + H2O [cytosol] => ADP [cytosol] + L-Glutamate [cytosol] + H+ [cytosol] + Phosphate [cytosol] | several | 3.6.3.21 | (k141_1503_1 and k141_1503_2 and k141_1503_3 and k141_1503_4) or (k141_1830_2 and k141_1830_3 and k141_1830_4 and k141_1830_5) | -
4-aminobutyrate/glutamate antiport (periplasm) | 4-Aminobutanoate [cytosol] + L-Glutamate [periplasm] <=> 4-Aminobutanoate [periplasm] + L-Glutamate [cytosol] | several | - | k141_170_2 | -
4-aminobutyrate transport in via proton symport (periplasm) | 4-Aminobutanoate [periplasm] + H+ [periplasm] => 4-Aminobutanoate [cytosol] + H+ [cytosol] | several | - | k141_731_7 | -
L-glutamate transport via proton symport, reversible (periplasm) | L-Glutamate [periplasm] + H+ [periplasm] => L-Glutamate [cytosol] + H+ [cytosol] | several | - | k141_1153_9 or k141_184_127 | -
Na+/glutamate symport (periplasm) | L-Glutamate [periplasm] + Sodium [periplasm] => L-Glutamate [cytosol] + Sodium [cytosol] | several | - | k141_1153_9 or k141_1292_12 | -
Glyceraldehyde facilitated diffusion (periplasm) | D-Glyceraldehyde [periplasm] <=> D-Glyceraldehyde [cytosol] | several | - | k141_100_29 | -
Glycine betaine transport via ABC system (periplasm) | ATP [cytosol] + Glycine betaine [periplasm] + H2O [cytosol] => ADP [cytosol] + Glycine betaine [cytosol] + H+ [cytosol] + Phosphate [cytosol] | several | - | (k141_731_23 and k141_731_24) or (k141_87_10 and k141_87_11) or (k141_731_23 and k141_731_24 and k141_731_25) or (k141_87_10 and k141_87_11 and k141_87_9) or (k141_87_10 and k141_87_11 and k141_87_8 and k141_87_9) | -
Glycine betaine transport via proton symport (periplasm) | Glycine betaine [periplasm] + H+ [periplasm] => Glycine betaine [cytosol] + H+ [cytosol] | several | - | k141_184_90 or k141_697_29 | -
Betaine transport  sodium symport | Glycine betaine [periplasm] + Sodium [periplasm] => Glycine betaine [cytosol] + Sodium [cytosol] | several | - | k141_1559_2 | -
Sn-Glycerol 2-phosphate transport via ABC system (periplasm) | ATP [cytosol] + Glycerol 2-phosphate [periplasm] + H2O [cytosol] => ADP [cytosol] + Glycerol 2-phosphate [cytosol] + H+ [cytosol] + Phosphate [cytosol] | several | - | k141_304_13 and k141_304_14 and k141_304_15 and k141_304_16 | -
Sn-Glycerol 3-phosphate transport via ABC system (periplasm) | ATP [cytosol] + Glycerol 3-phosphate [periplasm] + H2O [cytosol] => ADP [cytosol] + Glycerol 3-phosphate [cytosol] + H+ [cytosol] + Phosphate [cytosol] | several | 3.6.3.20 | k141_304_13 and k141_304_14 and k141_304_15 and k141_304_16 | -
Glycerol-3-phosphate : phosphate antiporter (periplasm) | Glycerol 3-phosphate [periplasm] + Phosphate [cytosol] => Glycerol 3-phosphate [cytosol] + Phosphate [periplasm] | several | - | k141_1305_9 | -
D-glycerate transport via proton symport, reversible (periplasm) | (R)-Glycerate [periplasm] + H+ [periplasm] => (R)-Glycerate [cytosol] + H+ [cytosol] | several | - | k141_1515_13 or k141_1584_88 | -
Glycolate transport via proton symport, reversible (periplasm) | Glycolate [periplasm] + H+ [periplasm] => Glycolate [cytosol] + H+ [cytosol] | several | - | k141_1292_60 or k141_216_41 | -
Glycolate transport via sodium symport (periplasm) | Glycolate [periplasm] + Sodium [periplasm] => Glycolate [cytosol] + Sodium [cytosol] | several | - | k141_184_137 | -
Glycerol transport via channel (periplasm) | Glycerol [cytosol] <=> Glycerol [periplasm] | several | - | k141_100_29 (can also be spontaneous) | -
Guanine transport in via proton symport (periplasm) | Guanine [periplasm] + H+ [periplasm] => Guanine [cytosol] + H+ [cytosol] | several | - | k141_1292_11 or k141_1492_33 | -
Guanine transport via diffusion (periplasm) | Guanine [periplasm] <=> Guanine [cytosol] | several | - | k141_1292_11 or k141_360_1 | -
H2O transport via diffusion (periplasm) | H2O [periplasm] <=> H2O [cytosol] | several | - | k141_1814_1 (can also be spontaneous) | -
Hydrogen transport diffusion (periplasm) | Hydrogen [periplasm] <=> Hydrogen [cytosol] | several | - | (k141_1184_34 and k141_135_7) (can also be spontaneous) | -
S 3 Hydroxyacetylthio acid transport diffusion C40   periplasm | 3 Hydroxy 4 acetylthiobutanoic acid [periplasm] <=> 3 Hydroxy 4 acetylthiobutanoic acid [cytosol] | several | - | - | -
3-hydroxycinnamic acid transport via proton symport, reversible (periplasm) | 3-hydroxycinnamic acid [periplasm] + H+ [periplasm] => 3-hydroxycinnamic acid [cytosol] + H+ [cytosol] | several | - | k141_919_12 | -
Hexanoate transport via proton symport, reversible (periplasm) | H+ [periplasm] + Hexanoate (n-C6:0) [periplasm] => H+ [cytosol] + Hexanoate (n-C6:0) [cytosol] | several | - | k141_727_33 | -
Mercury  Hg2  transport via diffusion  periplasm to cytoplasm | Mercury charged 2 [periplasm] => Mercury charged 2 [cytosol] | several | - | - | -
L-histidine transport via ABC system (periplasm) | ATP [cytosol] + H2O [cytosol] + L-Histidine [periplasm] => ADP [cytosol] + H+ [cytosol] + L-Histidine [cytosol] + Phosphate [cytosol] | several | 3.6.3.21 | (k141_304_10 and k141_304_11 and k141_304_9) or (k141_135_32 and k141_135_33 and k141_135_34 and k141_135_35) or (k141_1503_1 and k141_1503_2 and k141_1503_3 and k141_1503_4) | -
L-histidine reversible transport via proton symport (periplasm) | H+ [periplasm] + L-Histidine [periplasm] => H+ [cytosol] + L-Histidine [cytosol] | several | - | k141_1622_50 or k141_1715_2 | -
L-homoserineserine efflux via proton symport | H+ [periplasm] + L-Homoserine [cytosol] => H+ [cytosol] + L-Homoserine [periplasm] | several | - | k141_548_56 or k141_607_35 | -
3-(3-hydroxyphenyl)propionate transport via proton symport, reversible (periplasm) | 3-(3-hydroxy-phenyl)propionate [periplasm] + H+ [periplasm] => 3-(3-hydroxy-phenyl)propionate [cytosol] + H+ [cytosol] | several | - | k141_919_12 | -
Hypoxanthine transport in via proton symport (periplasm) | H+ [periplasm] + Hypoxanthine [periplasm] => H+ [cytosol] + Hypoxanthine [cytosol] | several | - | k141_1492_33 | -
Hypoxanthine transport (periplasm) | Hypoxanthine [periplasm] <=> Hypoxanthine [cytosol] | several | - | k141_360_1 | -
Citrate transport via sodium symport  periplasm | Isocitrate [periplasm] + Sodium [periplasm] => Isocitrate [cytosol] + Sodium [cytosol] | several | - | k141_548_73 | -
Isocitrate transport in via proton symport | H+ [periplasm] + Isocitrate [periplasm] => H+ [cytosol] + Isocitrate [cytosol] | several | - | k141_577_24 | -
Isocitrate transport periplasm | Isocitrate [periplasm] => Isocitrate [cytosol] | several | - | k141_548_73 | -
L-idonate transport via proton symport, reversible (periplasm) | H+ [periplasm] + L-Idonate [periplasm] => H+ [cytosol] + L-Idonate [cytosol] | several | 3.6.3 | k141_138_2 | -
Indole transport via proton symport, irreversible (periplasm) | H+ [periplasm] + Indole [periplasm] => H+ [cytosol] + Indole [cytosol] | several | - | k141_1685_17 or (k141_1054_2 and k141_1685_18) or (k141_1054_2 and k141_297_41) or (k141_1685_17 and k141_981_19) or (k141_1054_1 and k141_1054_2 and k141_297_41) | -
Indole transport via proton symport, reversible (periplasm) | H+ [periplasm] + Indole [periplasm] => H+ [cytosol] + Indole [cytosol] | several | - | k141_882_11 | -
Na+/myo-inositol symporter (periplasm) | Myo-Inositol [periplasm] + Sodium [periplasm] => Myo-Inositol [cytosol] + Sodium [cytosol] | several | - | k141_738_19 | -
Isethionate transport via ABC system (periplasm) | ATP [cytosol] + H2O [cytosol] + Isethionic acid [periplasm] => ADP [cytosol] + H+ [cytosol] + Isethionic acid [cytosol] + Phosphate [cytosol] | several | - | k141_143_28 or k141_919_22 or (k141_143_25 and k141_143_28) or (k141_143_26 and k141_919_22) or (k141_143_25 and k141_143_26 and k141_143_28) or (k141_919_21 and k141_919_22 and k141_919_23) | -
L-alanyl-D-glutamate transport in via proton symport (periplasm) | L-alanine-D-glutamate [periplasm] + H+ [periplasm] => L-alanine-D-glutamate [cytosol] + H+ [cytosol] | several | - | k141_1622_22 or k141_1830_40 or k141_184_70 or k141_335_54 | -
L-alanyl-L-glutamate transport in via proton symport (periplasm) | L-alanine-L-glutamate [periplasm] + H+ [periplasm] => L-alanine-L-glutamate [cytosol] + H+ [cytosol] | several | - | k141_1622_22 or k141_1830_40 or k141_184_70 or k141_335_54 | -
Lipoate transport via proton symport (periplasm) | H+ [periplasm] + Lipoate [periplasm] => H+ [cytosol] + Lipoate [cytosol] | several | - | - | -
L-Lyxose transport via proton symport (periplasm) | H+ [periplasm] + L-Lyxose [periplasm] => H+ [cytosol] + L-Lyxose [cytosol] | several | - | k141_100_8 | -
L-lactate reversible transport via proton symport (periplasm) | H+ [periplasm] + L-Lactate [periplasm] => H+ [cytosol] + L-Lactate [cytosol] | several | - | k141_1292_60 or k141_216_41 | -
D-Malate transport via proton symport (2 H) (periplasm) | 2 H+ [periplasm] + D-Malate [periplasm] => 2 H+ [cytosol] + D-Malate [cytosol] | several | - | k141_368_9 | -
Maltohexaose transport via ABC system (periplasm) | ATP [cytosol] + H2O [cytosol] + Maltohexaose [periplasm] => ADP [cytosol] + H+ [cytosol] + Maltohexaose [cytosol] + Phosphate [cytosol] | several | - | k141_327_10 and k141_327_11 and k141_327_8 and k141_327_9 | -
Maltopentaose transport via ABC system (periplasm) | ATP [cytosol] + H2O [cytosol] + Maltopentaose [periplasm] => ADP [cytosol] + H+ [cytosol] + Maltopentaose [cytosol] + Phosphate [cytosol] | several | - | k141_327_10 and k141_327_11 and k141_327_8 and k141_327_9 | -
Maltotriose transport via ABC system (periplasm) | ATP [cytosol] + H2O [cytosol] + Maltotriose [periplasm] => ADP [cytosol] + H+ [cytosol] + Maltotriose [cytosol] + Phosphate [cytosol] | several | 3.6.3 | k141_327_10 and k141_327_11 and k141_327_8 and k141_327_9 | -
Maltotetraose transport via ABC system (periplasm) | ATP [cytosol] + H2O [cytosol] + Maltotetraose [periplasm] => ADP [cytosol] + H+ [cytosol] + Maltotetraose [cytosol] + Phosphate [cytosol] | several | 3.6.3 | k141_327_10 and k141_327_11 and k141_327_8 and k141_327_9 | -
Maltose transport via ABC system (periplasm) | ATP [cytosol] + H2O [cytosol] + Maltose [periplasm] => ADP [cytosol] + H+ [cytosol] + Maltose [cytosol] + Phosphate [cytosol] | several | 3.6.3.19 | k141_327_10 and k141_327_11 and k141_327_8 and k141_327_9 | -
Malate transport via proton symport (2 H) (periplasm) | 2 H+ [periplasm] + L-Malate [periplasm] => 2 H+ [cytosol] + L-Malate [cytosol] | several | - | k141_368_9 | -
Malate transport via proton symport (3 H) (periplasm) | 3 H+ [periplasm] + L-Malate [periplasm] => 3 H+ [cytosol] + L-Malate [cytosol] | several | - | k141_184_63 or k141_184_78 | -
Mannose-6-phosphate transport via phosphate antiport (periplasm) | D-Mannose 6-phosphate [periplasm] + 2 Phosphate [cytosol] => D-Mannose 6-phosphate [cytosol] + 2 Phosphate [periplasm] | several | - | k141_738_3 | -
Methanol reversible transport via diffusion (periplasm) | Methanol [periplasm] <=> Methanol [cytosol] | several | - | none (spontaneous) | -
D-methionine transport via ABC system (periplasm) | ATP [cytosol] + H2O [cytosol] + D-Methionine [periplasm] => ADP [cytosol] + H+ [cytosol] + D-Methionine [cytosol] + Phosphate [cytosol] | several | - | (k141_1283_14 and k141_1283_15) or (k141_1283_13 and k141_1283_14 and k141_1283_15) or (k141_1283_13 and k141_1283_15 and k141_955_1) | -
1-O-methyl-Beta-D-glucuronate transport via proton symport (periplasm) | H+ [periplasm] + 1-O-methyl-Beta-D-glucuronate [periplasm] => H+ [cytosol] + 1-O-methyl-Beta-D-glucuronate [cytosol] | several | - | k141_386_6 | -
L-methionine S-oxide transport via ABC system (periplasm) | ATP [cytosol] + H2O [cytosol] + L-Methionine Sulfoxide [periplasm] => ADP [cytosol] + H+ [cytosol] + L-Methionine Sulfoxide [cytosol] + Phosphate [cytosol] | several | - | - | -
L-methionine R-oxide transport via ABC system (periplasm) | ATP [cytosol] + H2O [cytosol] + L-methionine-R-sulfoxide [periplasm] => ADP [cytosol] + H+ [cytosol] + L-methionine-R-sulfoxide [cytosol] + Phosphate [cytosol] | several | - | - | -
Magnesium transport in via proton symport (periplasm) | H+ [periplasm] + Magnesium [periplasm] => H+ [cytosol] + Magnesium [cytosol] | several | - | k141_548_50 | -
S-methylmethionine permease (periplasm) | H+ [periplasm] + S-Methyl-L-methionine [periplasm] => H+ [cytosol] + S-Methyl-L-methionine [cytosol] | several | - | k141_1510_24 | -
Methanesulfonate transport via ABC system (periplasm) | ATP [cytosol] + H2O [cytosol] + Methanesulfonate [periplasm] => ADP [cytosol] + H+ [cytosol] + Methanesulfonate [cytosol] + Phosphate [cytosol] | several | - | k141_143_28 or k141_919_22 or (k141_143_25 and k141_143_28) or (k141_143_26 and k141_919_22) or (k141_143_25 and k141_143_26 and k141_143_28) or (k141_919_21 and k141_919_22 and k141_919_23) | -
Passive diffusion | M-Xylene [periplasm] <=> M-Xylene [cytosol] | several | - | - | -
Nicotinic acid transport via proton symport  periplasm | H+ [periplasm] + Nicotinate [periplasm] => H+ [cytosol] + Nicotinate [cytosol] | several | - | k141_1305_16 | -
Ammonia transport out via proton antiport | H+ [periplasm] + Ammonium [cytosol] => H+ [cytosol] + Ammonium [periplasm] | several | - | k141_1452_1 | -
NMN permease (periplasm) | NMN [periplasm] => NMN [cytosol] | several | - | k141_319_2 | -
Nitrate transport via ABC system (periplasm) | ATP [cytosol] + H2O [cytosol] + Nitrate [periplasm] => ADP [cytosol] + H+ [cytosol] + Nitrate [cytosol] + Phosphate [cytosol] | several | 3.6.3.26 | k141_143_25 or (k141_143_26 and k141_919_22) or (k141_919_22 and k141_919_23) | -
Nitrate transport in via proton symport (periplasm) | H+ [periplasm] + Nitrate [periplasm] => H+ [cytosol] + Nitrate [cytosol] | several | - | k141_916_6 | -
Oxaloacetate transport via proton symport 2 H  periplasm | 2 H+ [periplasm] + Oxaloacetate [periplasm] => 2 H+ [cytosol] + Oxaloacetate [cytosol] | several | - | k141_368_9 | -
Orotate transport via proton symport (2 H) (periplasm) | 2 H+ [periplasm] + Orotate [periplasm] => 2 H+ [cytosol] + Orotate [cytosol] | several | - | k141_368_9 | -
Phosphatidate transport via ABC system (n-C12:0, periplasm) | ATP [cytosol] + H2O [cytosol] + 1,2-didodecanoyl-sn-glycerol 3-phosphate [cytosol] => ADP [cytosol] + H+ [cytosol] + 1,2-didodecanoyl-sn-glycerol 3-phosphate [periplasm] + Phosphate [cytosol] | several | - | k141_143_6 | -
Phosphatidate transport via ABC system (n-C14:0, periplasm) | ATP [cytosol] + H2O [cytosol] + 1,2-ditetradecanoyl-sn-glycerol 3-phosphate [cytosol] => ADP [cytosol] + H+ [cytosol] + 1,2-ditetradecanoyl-sn-glycerol 3-phosphate [periplasm] + Phosphate [cytosol] | several | - | k141_143_6 | -
Phosphatidate transport via ABC system (n-C14:1, periplasm) | ATP [cytosol] + H2O [cytosol] + 1,2-ditetradec-7-enoyl-sn-glycerol 3-phosphate [cytosol] => ADP [cytosol] + H+ [cytosol] + 1,2-ditetradec-7-enoyl-sn-glycerol 3-phosphate [periplasm] + Phosphate [cytosol] | several | - | k141_143_6 | -
Phosphatidate transport via ABC system (n-C16:0, periplasm) | ATP [cytosol] + H2O [cytosol] + 1,2-dihexadecanoyl-sn-glycerol 3-phosphate [cytosol] => ADP [cytosol] + H+ [cytosol] + 1,2-dihexadecanoyl-sn-glycerol 3-phosphate [periplasm] + Phosphate [cytosol] | several | - | k141_143_6 | -
Phosphatidate transport via ABC system (n-C16:1, periplasm) | ATP [cytosol] + H2O [cytosol] + 1,2-dihexadec-9-enoyl-sn-glycerol 3-phosphate [cytosol] => ADP [cytosol] + H+ [cytosol] + 1,2-dihexadec-9-enoyl-sn-glycerol 3-phosphate [periplasm] + Phosphate [cytosol] | several | - | k141_143_6 | -
Phosphatidate transport via ABC system (n-C18:0, periplasm) | ATP [cytosol] + H2O [cytosol] + 1,2-dioctadecanoyl-sn-glycerol 3-phosphate [cytosol] => ADP [cytosol] + H+ [cytosol] + 1,2-dioctadecanoyl-sn-glycerol 3-phosphate [periplasm] + Phosphate [cytosol] | several | - | k141_143_6 | -
Phosphatidate transport via ABC system (n-C18:1, periplasm) | ATP [cytosol] + H2O [cytosol] + 1,2-dioctadec-11-enoyl-sn-glycerol 3-phosphate [cytosol] => ADP [cytosol] + H+ [cytosol] + 1,2-dioctadec-11-enoyl-sn-glycerol 3-phosphate [periplasm] + Phosphate [cytosol] | several | - | k141_143_6 | -
Phenylacetic acid transport via sodium symport MSF | Sodium [periplasm] + Phenylacetic acid [periplasm] <=> Sodium [cytosol] + Phenylacetic acid [cytosol] | several | - | k141_184_137 | -
Phosphatidylethanolamine transport via ABC system (n-C12:0, periplasm) | ATP [cytosol] + H2O [cytosol] + Phosphatidylethanolamine (didodecanoyl, n-C12:0) [cytosol] => ADP [cytosol] + H+ [cytosol] + Phosphatidylethanolamine (didodecanoyl, n-C12:0) [periplasm] + Phosphate [cytosol] | several | - | k141_143_6 | -
Phosphatidylethanolamine transport via ABC system (n-C14:0, periplasm) | ATP [cytosol] + H2O [cytosol] + Phosphatidylethanolamine (ditetradecanoyl, n-C14:0) [cytosol] => ADP [cytosol] + H+ [cytosol] + Phosphatidylethanolamine (ditetradecanoyl, n-C14:0) [periplasm] + Phosphate [cytosol] | several | - | k141_143_6 | -
Phosphatidylethanolamine transport via ABC system (n-C14:1, periplasm) | ATP [cytosol] + H2O [cytosol] + Phosphatidylethanolamine (ditetradec-7-enoyl, n-C14:1) [cytosol] => ADP [cytosol] + H+ [cytosol] + Phosphatidylethanolamine (ditetradec-7-enoyl, n-C14:1) [periplasm] + Phosphate [cytosol] | several | - | k141_143_6 | -
Phosphatidylethanolamine transport via ABC system (n-C16:0, periplasm) | ATP [cytosol] + H2O [cytosol] + Phosphatidylethanolamine (dihexadecanoyl, n-C16:0) [cytosol] => ADP [cytosol] + H+ [cytosol] + Phosphatidylethanolamine (dihexadecanoyl, n-C16:0) [periplasm] + Phosphate [cytosol] | several | - | k141_143_6 | -
Phosphatidylethanolamine transport via ABC system (n-C16:1, periplasm) | ATP [cytosol] + H2O [cytosol] + Phosphatidylethanolamine (dihexadec-9enoyl, n-C16:1) [cytosol] => ADP [cytosol] + H+ [cytosol] + Phosphatidylethanolamine (dihexadec-9enoyl, n-C16:1) [periplasm] + Phosphate [cytosol] | several | - | k141_143_6 | -
Phosphatidylethanolamine transport via ABC system (n-C18:0, periplasm) | ATP [cytosol] + H2O [cytosol] + Phosphatidylethanolamine (dioctadecanoyl, n-C18:0) [cytosol] => ADP [cytosol] + H+ [cytosol] + Phosphatidylethanolamine (dioctadecanoyl, n-C18:0) [periplasm] + Phosphate [cytosol] | several | - | k141_143_6 | -
Phosphatidylethanolamine transport via ABC system (n-C18:1, periplasm) | ATP [cytosol] + H2O [cytosol] + Phosphatidylethanolamine (dioctadec-11-enoyl, n-C18:1) [cytosol] => ADP [cytosol] + H+ [cytosol] + Phosphatidylethanolamine (dioctadec-11-enoyl, n-C18:1) [periplasm] + Phosphate [cytosol] | several | - | k141_143_6 | -
Phosphoenolpyruvate phosphate antiporter periplasm | Phosphoenolpyruvate [periplasm] + Phosphate [cytosol] => Phosphoenolpyruvate [cytosol] + Phosphate [periplasm] | several | - | k141_1305_9 | -
N-Acetyl-D-glucosamine transport via PEP:Pyr PTS  (periplasm) | N-Acetyl-D-glucosamine [periplasm] + Phosphoenolpyruvate [cytosol] => N-Acetyl-D-glucosamine 6-phosphate [cytosol] + Pyruvate [cytosol] | several | - | (k141_1830_19 and k141_645_12) or (k141_1128_44 and k141_645_12 and k141_645_14) or (k141_1830_19 and k141_645_12 and k141_645_13) or (k141_1128_44 and k141_645_12 and k141_645_13 and k141_645_14) | -
N-acetyl-D-mannosamine transport via PTS  (periplasm) | N-Acetyl-D-mannosamine [periplasm] + Phosphoenolpyruvate [cytosol] => N-Acetyl-D-mannosamine 6-phosphate [cytosol] + Pyruvate [cytosol] | several | - | (k141_645_12 and k141_697_11 and k141_697_12 and k141_697_13) or (k141_645_12 and k141_645_13 and k141_697_11 and k141_697_12 and k141_697_13) | -
N-acetylmuramate transport via PEP:Pyr PTS (periplasm) | N-Acetylmuramate [periplasm] + Phosphoenolpyruvate [cytosol] => N-acetylmuramate 6-phosphate [cytosol] + Pyruvate [cytosol] | several | - | (k141_645_12 and k141_645_13 and k141_645_14) or (k141_645_12 and k141_645_13 and k141_645_14 and k141_645_25) | -
Arbutin transport via PEP:Pyr PTS (periplasm) | Arbutin [periplasm] + Phosphoenolpyruvate [cytosol] => Arbutin 6-phosphate [cytosol] + Pyruvate [cytosol] | several | - | (k141_200_25 and k141_645_12 and k141_645_13) or (k141_200_26 and k141_645_12 and k141_645_13) | -
L-ascorbate transport via PEP:Pyr PTS (periplasm) | L-Ascorbate [periplasm] + Phosphoenolpyruvate [cytosol] => L-ascorbate-6-phosphate [cytosol] + Pyruvate [cytosol] | several | - | (k141_184_10 and k141_184_9 and k141_645_12 and k141_645_13) or (k141_184_10 and k141_184_11 and k141_184_9 and k141_645_12 and k141_645_13) | -
Cellobiose transport via PEPPyr PTS | Cellobiose [extracellular space] + Phosphoenolpyruvate [cytosol] => 6-Phospho-beta-D-glucosyl-(1,4)-D-glucose [cytosol] + Pyruvate [cytosol] | several | - | k141_645_13 or (k141_645_13 and k141_697_92) or (k141_200_26 and k141_645_12 and k141_645_13) or (k141_645_13 and k141_697_91 and k141_697_93) or (k141_1322_7 and k141_645_13 and k141_697_91 and k141_697_92) or (k141_1322_9 and k141_645_13 and k141_697_92 and k141_697_93) or (k141_645_13 and k141_697_91 and k141_697_92 and k141_697_93) or (k141_645_12 and k141_645_13 and k141_697_91 and k141_697_92 and k141_697_93) | -
Chitobiose transport via PEP:Pyr PTS (periplasm) | N,N'-diacetylchitobiose [periplasm] + Phosphoenolpyruvate [cytosol] => Diacetylchitobiose-6-phosphate [cytosol] + Pyruvate [cytosol] | several | - | k141_645_13 or (k141_645_12 and k141_645_13 and k141_697_91 and k141_697_92 and k141_697_93) | -
Fructose transport via PEP:Pyr PTS (f6p generating) (periplasm) | D-Fructose [periplasm] + Phosphoenolpyruvate [cytosol] => D-Fructose 6-phosphate [cytosol] + Pyruvate [cytosol] | several | - | (k141_645_12 and k141_697_11 and k141_697_12 and k141_697_13) or (k141_645_12 and k141_645_13 and k141_697_11 and k141_697_12 and k141_697_13) | -
D-fructose transport via PEP:Pyr PTS (periplasm) | D-Fructose [periplasm] + Phosphoenolpyruvate [cytosol] => D-Fructose 1-phosphate [cytosol] + Pyruvate [cytosol] | several | - | (k141_1398_5 and k141_645_13) or (k141_1398_5 and k141_645_12 and k141_982_21) or (k141_1398_5 and k141_645_12 and k141_645_13 and k141_982_21) | -
Galactitol transport via PEP:Pyr PTS (periplasm) | Galactitol [periplasm] + Phosphoenolpyruvate [cytosol] => Galactitol 1-phosphate [cytosol] + Pyruvate [cytosol] | several | - | (k141_645_12 and k141_645_13 and k141_845_1 and k141_928_1) or (k141_645_12 and k141_645_13 and k141_845_1 and k141_845_2 and k141_928_1) | -
D-glucosamine transport via PEP:Pyr PTS (periplasm) | D-Glucosamine [periplasm] + Phosphoenolpyruvate [cytosol] => D-Glucosamine 6-phosphate [cytosol] + Pyruvate [cytosol] | several | - | (k141_645_12 and k141_697_11 and k141_697_12 and k141_697_13) or (k141_645_12 and k141_645_13 and k141_697_11 and k141_697_12 and k141_697_13) | -
D-glucose transport via PEP:Pyr PTS (periplasm) | D-Glucose [periplasm] + Phosphoenolpyruvate [cytosol] => D-Glucose 6-phosphate [cytosol] + Pyruvate [cytosol] | several | - | (k141_645_12 and k141_645_14) or (k141_1128_44 and k141_645_12 and k141_645_14) or (k141_645_12 and k141_645_13 and k141_645_14) or (k141_1128_44 and k141_645_12 and k141_645_13 and k141_645_14) or (k141_335_68 and k141_645_12 and k141_645_13 and k141_645_14) or (k141_645_12 and k141_697_11 and k141_697_12 and k141_697_13) or (k141_645_12 and k141_645_13 and k141_697_11 and k141_697_12 and k141_697_13) | -
Maltose transport via PEP:Pyr PTS (periplasm) | Maltose [periplasm] + Phosphoenolpyruvate [cytosol] => Maltose 6'-phosphate [cytosol] + Pyruvate [cytosol] | several | - | (k141_645_12 and k141_645_14) or (k141_645_12 and k141_645_13 and k141_645_14) or (k141_335_68 and k141_645_12 and k141_645_13 and k141_645_14) | -
2-O-alpha-mannosyl-D-glycerate transport via PEP:Pyr PTS (periplasm) | 2(alpha-D-Mannosyl)-D-glycerate [periplasm] + Phosphoenolpyruvate [cytosol] => 2(alpha-D-Mannosyl-6-phosphate)-D-glycerate [cytosol] + Pyruvate [cytosol] | several | - | k141_1551_3 and k141_645_12 and k141_645_13 | -
D-mannose transport via PEP:Pyr PTS (periplasm) | D-Mannose [periplasm] + Phosphoenolpyruvate [cytosol] => D-Mannose 6-phosphate [cytosol] + Pyruvate [cytosol] | several | - | (k141_645_12 and k141_697_11 and k141_697_12 and k141_697_13) or (k141_645_12 and k141_645_13 and k141_697_11 and k141_697_12 and k141_697_13) | -
Mannitol transport via PEP:Pyr PTS (periplasm) | D-Mannitol [periplasm] + Phosphoenolpyruvate [cytosol] => D-Mannitol 1-phosphate [cytosol] + Pyruvate [cytosol] | several | - | (k141_645_12 and k141_944_5) or (k141_645_12 and k141_645_13 and k141_944_5) or (k141_1533_15 and k141_1533_16 and k141_645_12 and k141_645_13) or (k141_645_12 and k141_645_13 and k141_731_42 and k141_731_43 and k141_731_44) | -
D-sorbitol transport via PEP:Pyr PTS (periplasm) | Phosphoenolpyruvate [cytosol] + D-Sorbitol [periplasm] => Pyruvate [cytosol] + D-Sorbitol 6-phosphate [cytosol] | several | - | k141_645_12 and k141_645_13 and k141_731_42 and k141_731_43 and k141_731_44 | -
Sucrose transport via PEP:Pyr  (periplasm) | Phosphoenolpyruvate [cytosol] + Sucrose [periplasm] => Pyruvate [cytosol] + Sucrose 6-phosphate [cytosol] | several | - | k141_1399_11 or (k141_645_12 and k141_645_13 and k141_645_14) or (k141_645_12 and k141_645_13 and k141_645_14 and k141_645_25) | -
D Tagatose transport via PEPPyr PTS periplasm | Phosphoenolpyruvate [cytosol] + D-Tagatose [periplasm] => Pyruvate [cytosol] + D-Tagatose-1-phosphate [cytosol] | several | - | k141_1398_5 and k141_645_13 and k141_982_21 | -
Trehalose transport via PEP:Pyr PTS (periplasm) | Phosphoenolpyruvate [cytosol] + Trehalose [periplasm] => Pyruvate [cytosol] + Alpha,alpha'-Trehalose 6-phosphate [cytosol] | several | 2.7.1.69 | k141_738_22 or (k141_1399_11 and k141_645_12 and k141_645_14) or (k141_645_12 and k141_645_13 and k141_645_14) or (k141_1399_11 and k141_645_12 and k141_645_13 and k141_645_14) | -
Phosphatidylglycerol transport via ABC system (n-C12:0, periplasm) | ATP [cytosol] + H2O [cytosol] + Phosphatidylglycerol (didodecanoyl, n-C12:0) [cytosol] => ADP [cytosol] + H+ [cytosol] + Phosphatidylglycerol (didodecanoyl, n-C12:0) [periplasm] + Phosphate [cytosol] | several | - | k141_143_6 | -
Phosphatidylglycerol transport via ABC system (n-C14:0, periplasm) | ATP [cytosol] + H2O [cytosol] + Phosphatidylglycerol (ditetradecanoyl, n-C14:0) [cytosol] => ADP [cytosol] + H+ [cytosol] + Phosphatidylglycerol (ditetradecanoyl, n-C14:0) [periplasm] + Phosphate [cytosol] | several | - | k141_143_6 | -
Phosphatidylglycerol transport via ABC system (n-C14:1, periplasm) | ATP [cytosol] + H2O [cytosol] + Phosphatidylglycerol (ditetradec-7-enoyl, n-C14:1) [cytosol] => ADP [cytosol] + H+ [cytosol] + Phosphatidylglycerol (ditetradec-7-enoyl, n-C14:1) [periplasm] + Phosphate [cytosol] | several | - | k141_143_6 | -
Phosphatidylglycerol transport via ABC system (n-C16:0, periplasm) | ATP [cytosol] + H2O [cytosol] + Phosphatidylglycerol (dihexadecanoyl, n-C16:0) [cytosol] => ADP [cytosol] + H+ [cytosol] + Phosphatidylglycerol (dihexadecanoyl, n-C16:0) [periplasm] + Phosphate [cytosol] | several | - | k141_143_6 | -
Phosphatidylglycerol transport via ABC system (n-C16:1, periplasm) | ATP [cytosol] + H2O [cytosol] + Phosphatidylglycerol (dihexadec-9-enoyl, n-C16:1) [cytosol] => ADP [cytosol] + H+ [cytosol] + Phosphatidylglycerol (dihexadec-9-enoyl, n-C16:1) [periplasm] + Phosphate [cytosol] | several | - | k141_143_6 | -
Phosphatidylglycerol transport via ABC system (n-C18:0, periplasm) | ATP [cytosol] + H2O [cytosol] + Phosphatidylglycerol (dioctadecanoyl, n-C18:0) [cytosol] => ADP [cytosol] + H+ [cytosol] + Phosphatidylglycerol (dioctadecanoyl, n-C18:0) [periplasm] + Phosphate [cytosol] | several | - | k141_143_6 | -
Phosphatidylglycerol transport via ABC system (n-C18:1, periplasm) | ATP [cytosol] + H2O [cytosol] + Phosphatidylglycerol (dioctadec-11-enoyl, n-C18:1) [cytosol] => ADP [cytosol] + H+ [cytosol] + Phosphatidylglycerol (dioctadec-11-enoyl, n-C18:1) [periplasm] + Phosphate [cytosol] | several | - | k141_143_6 | -
Phosphatidylglycerophosphate transport via ABC system (n-C12:0, periplasm) | ATP [cytosol] + H2O [cytosol] + Phosphatidylglycerophosphate (didodecanoyl, n-C12:0) [cytosol] => ADP [cytosol] + H+ [cytosol] + Phosphatidylglycerophosphate (didodecanoyl, n-C12:0) [periplasm] + Phosphate [cytosol] | several | - | k141_143_6 | -
Phosphatidylglycerophosphate transport via ABC system (n-C14:0, periplasm) | ATP [cytosol] + H2O [cytosol] + Phosphatidylglycerophosphate (ditetradecanoyl, n-C14:0) [cytosol] => ADP [cytosol] + H+ [cytosol] + Phosphatidylglycerophosphate (ditetradecanoyl, n-C14:0) [periplasm] + Phosphate [cytosol] | several | - | k141_143_6 | -
Phosphatidylglycerophosphate transport via ABC system (n-C14:1, periplasm) | ATP [cytosol] + H2O [cytosol] + Phosphatidylglycerophosphate (ditetradec-7-enoyl, n-C14:1) [cytosol] => ADP [cytosol] + H+ [cytosol] + Phosphatidylglycerophosphate (ditetradec-7-enoyl, n-C14:1) [periplasm] + Phosphate [cytosol] | several | - | k141_143_6 | -

Subsystem: Transport, Inner Membrane